One subsystem of Lactobacillus farciminis KCTC 3681 (Tjmoutinho/Lactobacillus), a genome-scale metabolic model of Companilactobacillus farciminis KCTC 3681 = DSM 20184: 95 reactions and 100 genes.
The model file names no subsystems; reactions are grouped by the subsystem or pathway that their identifiers have in BiGG, VMH, KEGG or MetaCyc, so a group may be only a fragment of its pathway.

reaction | equation | compartment | EC | gene rule | PMID
hydrogenase (ubiquinone-8: 2 protons) | 2 H+ [cytosol] + H2 [cytosol] + Ubiquinone-8 [cytosol] => 2 H+ [extracellular] + Ubiquinol-8 [cytosol] | several | 1.18.99.1 | 936140_._3_._peg_._56 | -
L-methionine R-oxide transport via ABC system | H2O [cytosol] + ATP [cytosol] + L-methionine R-oxide [extracellular] => ADP [cytosol] + Phosphate [cytosol] + H+ [cytosol] + L-methionine R-oxide [cytosol] | several | - | (936140_._3_._peg_._1156 or 936140_._3_._peg_._1872 or 936140_._3_._peg_._1873 or 936140_._3_._peg_._1877) and 936140_._3_._peg_._1874 | -
Lead (Pb+2) ABC transporter | H2O [cytosol] + ATP [cytosol] + Pb [cytosol] => ADP [cytosol] + Phosphate [cytosol] + H+ [cytosol] + Pb [extracellular] | several | - | 936140_._3_._peg_._183 or 936140_._3_._peg_._2029 or 936140_._3_._peg_._2223 or 936140_._3_._peg_._973 | -
oligopeptide-transporting ATPase | H2O [cytosol] + ATP [cytosol] + L-alanylglycine [extracellular] => ADP [cytosol] + Phosphate [cytosol] + H+ [cytosol] + L-alanylglycine [cytosol] | several | 3.6.3.23, 3.A.1.5.- | 936140_._3_._peg_._853 or 936140_._3_._peg_._851 or 936140_._3_._peg_._852 or 936140_._3_._peg_._849 | -
Dipeptide transport via ABC system (ala-thr) | H2O [cytosol] + ATP [cytosol] + ala-L-Thr-L [extracellular] => ADP [cytosol] + Phosphate [cytosol] + H+ [cytosol] + ala-L-Thr-L [cytosol] | several | 3.A.1.5.- | 936140_._3_._peg_._853 or 936140_._3_._peg_._851 or 936140_._3_._peg_._852 or 936140_._3_._peg_._849 | -
phosphate ABC transporter permease protein | PPi [cytosol] + H+ [cytosol] => PPi [extracellular] + H+ [extracellular] | several | - | 936140_._3_._peg_._2047 | -
Dipeptide transport via ABC system (ala-glu) | H2O [cytosol] + ATP [cytosol] + ala-L-glu-L [extracellular] => ADP [cytosol] + Phosphate [cytosol] + H+ [cytosol] + ala-L-glu-L [cytosol] | several | 3.A.1.5.- | 936140_._3_._peg_._853 or 936140_._3_._peg_._851 or 936140_._3_._peg_._852 or 936140_._3_._peg_._849 | -
salicin transport via PEP:Pyr PTS | Phosphoenolpyruvate [cytosol] + Salicin [extracellular] <=> Pyruvate [cytosol] + Salicin-6P [cytosol] | several | - | (936140_._3_._peg_._1286 or 936140_._3_._peg_._2262 or 936140_._3_._peg_._537) and (936140_._3_._peg_._1286 or 936140_._3_._peg_._2262 or 936140_._3_._peg_._537) and (936140_._3_._peg_._1286 or 936140_._3_._peg_._2262 or 936140_._3_._peg_._537) and 936140_._3_._peg_._2038 | -
D-glucosamine transport via PEP:Pyr PTS | Phosphoenolpyruvate [cytosol] + GLUM [extracellular] <=> Pyruvate [cytosol] + D-Glucosamine phosphate [cytosol] | several | - | 936140_._3_._peg_._2038 | -
D-fructose transport via PEP:Pyr PTS | Phosphoenolpyruvate [cytosol] + D-Fructose [extracellular] <=> Pyruvate [cytosol] + D-fructose-1-phosphate [cytosol] | several | - | 936140_._3_._peg_._1544 and 936140_._3_._peg_._1544 and 936140_._3_._peg_._1544 and 936140_._3_._peg_._2038 | -
mannitol transport via PEP:Pyr PTS | Phosphoenolpyruvate [cytosol] + D-Mannitol [extracellular] <=> Pyruvate [cytosol] + D-mannitol-1-phosphate [cytosol] | several | - | 936140_._3_._peg_._2038 | -
maltose transport via PEP:Pyr PTS | Phosphoenolpyruvate [cytosol] + Maltose [extracellular] <=> Pyruvate [cytosol] + maltose-6-phosphate [cytosol] | several | - | (936140_._3_._peg_._1305 or 936140_._3_._peg_._135) and (936140_._3_._peg_._1305 or 936140_._3_._peg_._135) and 936140_._3_._peg_._2038 | -
sucrose transport via PEP:Pyr PTS | Phosphoenolpyruvate [cytosol] + Sucrose [extracellular] <=> Pyruvate [cytosol] + 6-Phosphosucrose [cytosol] | several | - | 936140_._3_._peg_._2038 and 936140_._3_._peg_._2094 and 936140_._3_._peg_._2094 | -
Galactitol transport via PEP:Pyr PTS | Phosphoenolpyruvate [cytosol] + Dulcose [extracellular] <=> Pyruvate [cytosol] + Galactitol 1-phosphate [cytosol] | several | - | 936140_._3_._peg_._2038 | -
N-Acetyl-D-glucosamine transport via PEP:Pyr PTS | Phosphoenolpyruvate [cytosol] + N-Acetyl-D-glucosamine [extracellular] <=> Pyruvate [cytosol] + N-Acetyl-D-glucosamine 6-phosphate [cytosol] | several | - | 936140_._3_._peg_._2038 and 936140_._3_._peg_._562 and 936140_._3_._peg_._562 | -
arbutin transport via PEP:Pyr PTS | Phosphoenolpyruvate [cytosol] + Ursin [extracellular] <=> Pyruvate [cytosol] + Arbutin-6P [cytosol] | several | - | (936140_._3_._peg_._1286 or 936140_._3_._peg_._2262 or 936140_._3_._peg_._537) and (936140_._3_._peg_._1286 or 936140_._3_._peg_._2262 or 936140_._3_._peg_._537) and (936140_._3_._peg_._1286 or 936140_._3_._peg_._2262 or 936140_._3_._peg_._537) and 936140_._3_._peg_._2038 | -
Lactose transport via PEP:Pyr PTS | Phosphoenolpyruvate [cytosol] + LACT [extracellular] <=> Pyruvate [cytosol] + Lactose-6-phosphate [cytosol] | several | - | (936140_._3_._peg_._1599 or 936140_._3_._peg_._1603 or 936140_._3_._peg_._808) or (936140_._3_._peg_._1600 or 936140_._3_._peg_._1604 or 936140_._3_._peg_._810) or (936140_._3_._peg_._1599 or 936140_._3_._peg_._1603 or 936140_._3_._peg_._808) | -
D-sorbitol transport via PEP:Pyr PTS | Phosphoenolpyruvate [cytosol] + Sorbitol [extracellular] <=> Pyruvate [cytosol] + Sorbitol 6-phosphate [cytosol] | several | - | 936140_._3_._peg_._2038 | -
D-mannose transport via PEP:Pyr PTS | Phosphoenolpyruvate [cytosol] + D-Mannose [extracellular] <=> Pyruvate [cytosol] + D-mannose-6-phosphate [cytosol] | several | - | (936140_._3_._peg_._156 or 936140_._3_._peg_._161 or 936140_._3_._peg_._566 or 936140_._3_._peg_._858) or ((936140_._3_._peg_._1297 or 936140_._3_._peg_._154 or 936140_._3_._peg_._564) and (936140_._3_._peg_._1298 or 936140_._3_._peg_._154 or 936140_._3_._peg_._159 or 936140_._3_._peg_._564) and (936140_._3_._peg_._155 or 936140_._3_._peg_._160 or 936140_._3_._peg_._565) and 936140_._3_._peg_._2038) | -
D-glucose transport via PEP:Pyr PTS | D-Glucose [extracellular] + Phosphoenolpyruvate [cytosol] <=> Pyruvate [cytosol] + D-glucose-6-phosphate [cytosol] | several | - | 936140_._3_._peg_._1287 or (936140_._3_._peg_._1287 and 936140_._3_._peg_._2038) or ((936140_._3_._peg_._1305 or 936140_._3_._peg_._135) and (936140_._3_._peg_._1305 or 936140_._3_._peg_._135)) | -
trehalose transport via PEP:Pyr PTS | Phosphoenolpyruvate [cytosol] + TRHL [extracellular] <=> Pyruvate [cytosol] + Trehalose 6-phosphate [cytosol] | several | - | 936140_._3_._peg_._1822 and 936140_._3_._peg_._1822 and 936140_._3_._peg_._2038 | -
cellobiose transport via PEP:Pyr PTS | Phosphoenolpyruvate [cytosol] + CELB [extracellular] <=> Pyruvate [cytosol] + cellobiose 6-phoshate [cytosol] | several | - | ((936140_._3_._peg_._123 or 936140_._3_._peg_._1578 or 936140_._3_._peg_._1607 or 936140_._3_._peg_._1614 or 936140_._3_._peg_._166 or 936140_._3_._peg_._2134) and 936140_._3_._peg_._1618) or (936140_._3_._peg_._1283 or 936140_._3_._peg_._1580 or 936140_._3_._peg_._1619) | -
Cadmium-translocating P-type ATPase | H2O [cytosol] + ATP [cytosol] + Cd2+ [cytosol] => ADP [cytosol] + Phosphate [cytosol] + H+ [cytosol] + Cd2+ [extracellular] | several | 3.6.3.3, 3.6.3.46, 3.A.3.-.- | 936140_._3_._peg_._183 or 936140_._3_._peg_._2029 or 936140_._3_._peg_._2223 or 936140_._3_._peg_._973 | -
ATP phosphohydrolase (glycerol-3-phosphate-importing) | H2O [cytosol] + ATP [cytosol] + Glycerol-3-phosphate [extracellular] => ADP [cytosol] + Phosphate [cytosol] + H+ [cytosol] + Glycerol-3-phosphate [cytosol] | several | 3.6.3.20, 7.6.2.j | 936140_._3_._peg_._2358 or 936140_._3_._peg_._2356 or 936140_._3_._peg_._2357 | -
H2Ot5 | H2O [cytosol] => H2O [extracellular] | several | - | - | -
Na+/glutamate symport | L-Glutamate [extracellular] + Na+ [extracellular] <=> L-Glutamate [cytosol] + Na+ [cytosol] | several | - | 936140_._3_._peg_._626 | -
oligopeptide-transporting ATPase | H2O [cytosol] + ATP [cytosol] + Cys-Gly [extracellular] => ADP [cytosol] + Phosphate [cytosol] + H+ [cytosol] + Cys-Gly [cytosol] | several | 3.6.3.23, 3.A.1.5.- | 936140_._3_._peg_._853 or 936140_._3_._peg_._851 or 936140_._3_._peg_._852 or 936140_._3_._peg_._849 | -
Ammonia transport via diffusion | NH3 [extracellular] <=> NH3 [cytosol] | several | - | 936140_._3_._peg_._42 | -
arginine/ornithine antiporter | L-Arginine [extracellular] + Ornithine [cytosol] <=> L-Arginine [cytosol] + Ornithine [extracellular] | several | - | 936140_._3_._peg_._1062 or 936140_._3_._peg_._1623 or 936140_._3_._peg_._532 | -
oligopeptide-transporting ATPase | H2O [cytosol] + ATP [cytosol] + Gly-Met [extracellular] => ADP [cytosol] + Phosphate [cytosol] + H+ [cytosol] + Gly-Met [cytosol] | several | 3.6.3.23, 3.A.1.5.- | 936140_._3_._peg_._853 or 936140_._3_._peg_._851 or 936140_._3_._peg_._852 or 936140_._3_._peg_._849 | -
phosphate-transporting ATPase | H2O [cytosol] + ATP [cytosol] + Phosphate [extracellular] <=> ADP [cytosol] + 2 Phosphate [cytosol] + H+ [cytosol] | several | 3.6.3.27, 3.A.1.7.-, 7.3.2.1 | (936140_._3_._peg_._1982 or 936140_._3_._peg_._1983 or 936140_._3_._peg_._556) and (936140_._3_._peg_._1984 or 936140_._3_._peg_._557) and (936140_._3_._peg_._1985 or 936140_._3_._peg_._558) and (936140_._3_._peg_._1986 or 936140_._3_._peg_._559) | -
nonpolar-amino-acid-transporting ATPase | H2O [cytosol] + ATP [cytosol] + L-Methionine [extracellular] => ADP [cytosol] + Phosphate [cytosol] + L-Methionine [cytosol] + H+ [cytosol] | several | 3.6.3.22 | (936140_._3_._peg_._1156 or 936140_._3_._peg_._1872 or 936140_._3_._peg_._1873 or 936140_._3_._peg_._1877) and 936140_._3_._peg_._1874 | -
cytochrome oxidase bo3 (ubiquinol-8: 2.5 protons) | 0.5 O2 [cytosol] + 2.5 H+ [cytosol] + Ubiquinol-8 [cytosol] => H2O [cytosol] + 2.5 H+ [extracellular] + Ubiquinone-8 [cytosol] | several | - | (936140_._3_._peg_._54 or 936140_._3_._peg_._55) and 936140_._3_._peg_._56 | -
zinc transport via ABC system | H2O [cytosol] + ATP [cytosol] + Zn2+ [extracellular] => ADP [cytosol] + Phosphate [cytosol] + Zn2+ [cytosol] + H+ [cytosol] | several | 3.A.1.15.-, 7.2.2.s | 936140_._3_._peg_._2413 or 936140_._3_._peg_._89 | -
oligopeptide-transporting ATPase | H2O [cytosol] + ATP [cytosol] + ala-L-asp-L [extracellular] => ADP [cytosol] + Phosphate [cytosol] + H+ [cytosol] + ala-L-asp-L [cytosol] | several | 3.6.3.23, 3.A.1.5.- | 936140_._3_._peg_._853 or 936140_._3_._peg_._851 or 936140_._3_._peg_._852 or 936140_._3_._peg_._849 | -
Gly-Phe ABC transporters | H2O [cytosol] + ATP [cytosol] + Gly-Phe [extracellular] => ADP [cytosol] + Phosphate [cytosol] + H+ [cytosol] + Gly-Phe [cytosol] | several | 3.A.1.5.- | 936140_._3_._peg_._853 or 936140_._3_._peg_._851 or 936140_._3_._peg_._852 or 936140_._3_._peg_._849 | -
D-xylose transport in via proton symport | H+ [extracellular] + Xylose [extracellular] <=> H+ [cytosol] + Xylose [cytosol] | several | - | 936140_._3_._peg_._855 | -
D-methionine transport via ABC system | H2O [cytosol] + ATP [cytosol] + D-Methionine [extracellular] => ADP [cytosol] + Phosphate [cytosol] + H+ [cytosol] + D-Methionine [cytosol] | several | 7.4.2.j | (936140_._3_._peg_._1156 or 936140_._3_._peg_._1872 or 936140_._3_._peg_._1873 or 936140_._3_._peg_._1877) and 936140_._3_._peg_._1874 | -
Butyro-betaine ABC transport | H2O [cytosol] + ATP [cytosol] + Butyro-betaine [extracellular] => ADP [cytosol] + Phosphate [cytosol] + H+ [cytosol] + Butyro-betaine [cytosol] | several | - | (936140_._3_._peg_._1774 or 936140_._3_._peg_._383) and (936140_._3_._peg_._1774 or 936140_._3_._peg_._384) and (936140_._3_._peg_._1775 or 936140_._3_._peg_._382) | -
Gly-Cys ABC transporters | H2O [cytosol] + ATP [cytosol] + Gly-Cys [extracellular] => ADP [cytosol] + Phosphate [cytosol] + H+ [cytosol] + Gly-Cys [cytosol] | several | 3.A.1.5.- | 936140_._3_._peg_._853 or 936140_._3_._peg_._851 or 936140_._3_._peg_._852 or 936140_._3_._peg_._849 | -
Xanthine ion-coupled transport | H+ [extracellular] + XAN [extracellular] <=> H+ [cytosol] + XAN [cytosol] | several | 2.A.40.-.- | 936140_._3_._peg_._1609 or 936140_._3_._peg_._230 | -
oligopeptide-transporting ATPase | H2O [cytosol] + ATP [cytosol] + Gly-Gln [extracellular] => ADP [cytosol] + Phosphate [cytosol] + H+ [cytosol] + Gly-Gln [cytosol] | several | 3.6.3.23, 3.A.1.5.- | 936140_._3_._peg_._853 or 936140_._3_._peg_._851 or 936140_._3_._peg_._852 or 936140_._3_._peg_._849 | -
allantoin transport in via proton symport | H+ [extracellular] + Allantoin [extracellular] <=> H+ [cytosol] + Allantoin [cytosol] | several | - | 936140_._3_._peg_._1313 or 936140_._3_._peg_._360 or 936140_._3_._peg_._361 | -
cytosine transport in via proton symport | H+ [extracellular] + Cytosine [extracellular] <=> H+ [cytosol] + Cytosine [cytosol] | several | - | 936140_._3_._peg_._1313 or 936140_._3_._peg_._360 or 936140_._3_._peg_._361 | -
Thiamine transporter | H+ [extracellular] + Thiamin [extracellular] <=> H+ [cytosol] + Thiamin [cytosol] | several | - | 936140_._3_._peg_._1313 or 936140_._3_._peg_._360 or 936140_._3_._peg_._361 | -
L-lactate reversible transport via proton symport | H+ [extracellular] + L-Lactate [extracellular] <=> H+ [cytosol] + L-Lactate [cytosol] | several | - | 936140_._3_._peg_._1627 or 936140_._3_._peg_._1628 | -
L-lysine reversible transport via proton symport | L-Lysine [extracellular] + H+ [extracellular] <=> L-Lysine [cytosol] + H+ [cytosol] | several | - | 936140_._3_._peg_._2211 | -
Glycine betaine transport via ABC system | H2O [cytosol] + ATP [cytosol] + BET [extracellular] => ADP [cytosol] + Phosphate [cytosol] + H+ [cytosol] + BET [cytosol] | several | 3.A.1.12.- | ((936140_._3_._peg_._1774 or 936140_._3_._peg_._383) and (936140_._3_._peg_._1774 or 936140_._3_._peg_._384) and (936140_._3_._peg_._1775 or 936140_._3_._peg_._382)) or (936140_._3_._peg_._1775 or 936140_._3_._peg_._382) | -
Inorganic phosphate transporter | Phosphate [cytosol] + H+ [cytosol] => Phosphate [extracellular] + H+ [extracellular] | several | 2.A.20.-.- | 936140_._3_._peg_._2047 | -
Gly-Try ABC transporters | H2O [cytosol] + ATP [cytosol] + Gly-Tyr [extracellular] => ADP [cytosol] + Phosphate [cytosol] + H+ [cytosol] + Gly-Tyr [cytosol] | several | 3.A.1.5.- | 936140_._3_._peg_._853 or 936140_._3_._peg_._851 or 936140_._3_._peg_._852 or 936140_._3_._peg_._849 | -
ATP phosphohydrolase (ferric-ion-transporting) | H2O [cytosol] + ATP [cytosol] + fe3 [extracellular] => ADP [cytosol] + Phosphate [cytosol] + H+ [cytosol] + fe3 [cytosol] | several | 3.6.3.30, 7.2.2.e | - | -
Proton sodium antiport | H+ [cytosol] + Na+ [extracellular] <=> H+ [extracellular] + Na+ [cytosol] | several | - | (936140_._3_._peg_._188 or 936140_._3_._peg_._1919) or (936140_._3_._peg_._188 or 936140_._3_._peg_._1919) | -
manganese transport in via proton symport | Mn2+ [extracellular] + H+ [extracellular] => Mn2+ [cytosol] + H+ [cytosol] | several | 2.A.55.-.- | 936140_._3_._peg_._2249 or 936140_._3_._peg_._247 | -
cobalt transport in/out via permease (no H+) | Co2+ [cytosol] <=> Co2+ [extracellular] | several | - | 936140_._3_._peg_._1422 | -
arsenobetaine transport in via ABC system | H2O [cytosol] + ATP [cytosol] + ARSENOBETAINE [extracellular] => ADP [cytosol] + Phosphate [cytosol] + H+ [cytosol] + ARSENOBETAINE [cytosol] | several | - | (936140_._3_._peg_._1774 or 936140_._3_._peg_._383) and (936140_._3_._peg_._1774 or 936140_._3_._peg_._384) and (936140_._3_._peg_._1775 or 936140_._3_._peg_._382) | -
L-methionine S-oxide transport via ABC system | H2O [cytosol] + ATP [cytosol] + L-Methionine S-oxide [extracellular] => ADP [cytosol] + Phosphate [cytosol] + H+ [cytosol] + L-Methionine S-oxide [cytosol] | several | - | (936140_._3_._peg_._1156 or 936140_._3_._peg_._1872 or 936140_._3_._peg_._1873 or 936140_._3_._peg_._1877) and 936140_._3_._peg_._1874 | -
Mercury (Hg+2) ABC transporter | H2O [cytosol] + ATP [cytosol] + Hg2+ [cytosol] => ADP [cytosol] + Phosphate [cytosol] + H+ [cytosol] + Hg2+ [extracellular] | several | - | 936140_._3_._peg_._183 or 936140_._3_._peg_._2029 or 936140_._3_._peg_._2223 or 936140_._3_._peg_._973 | -
oligopeptide-transporting ATPase | H2O [cytosol] + ATP [cytosol] + Ala-Leu [extracellular] => ADP [cytosol] + Phosphate [cytosol] + H+ [cytosol] + Ala-Leu [cytosol] | several | 3.6.3.23, 3.A.1.5.- | 936140_._3_._peg_._853 or 936140_._3_._peg_._851 or 936140_._3_._peg_._852 or 936140_._3_._peg_._849 | -
oligopeptide-transporting ATPase | H2O [cytosol] + ATP [cytosol] + gly-asp-L [extracellular] => ADP [cytosol] + Phosphate [cytosol] + H+ [cytosol] + gly-asp-L [cytosol] | several | 3.6.3.23 | 936140_._3_._peg_._853 or 936140_._3_._peg_._851 or 936140_._3_._peg_._852 or 936140_._3_._peg_._849 | -
cytochrome oxidase bd (menaquinol-8: 2 protons) | 0.5 O2 [cytosol] + 2 H+ [cytosol] + Menaquinol 8 [cytosol] => H2O [cytosol] + 2 H+ [extracellular] + Menaquinone 8 [cytosol] | several | - | 936140_._3_._peg_._56 or (936140_._3_._peg_._54 or 936140_._3_._peg_._55) | -
Hypoxanthine ion-coupled transport | H+ [extracellular] + HYXN [extracellular] <=> H+ [cytosol] + HYXN [cytosol] | several | - | 936140_._3_._peg_._2220 | -
Crotono-betaine ABC transport | H2O [cytosol] + ATP [cytosol] + crotonobetaine [extracellular] => ADP [cytosol] + Phosphate [cytosol] + H+ [cytosol] + crotonobetaine [cytosol] | several | - | (936140_._3_._peg_._1774 or 936140_._3_._peg_._383) and (936140_._3_._peg_._1774 or 936140_._3_._peg_._384) and (936140_._3_._peg_._1775 or 936140_._3_._peg_._382) | -
Dipeptide transport via ABC system (gly-pro-L) | H2O [cytosol] + ATP [cytosol] + gly-pro-L [extracellular] => ADP [cytosol] + Phosphate [cytosol] + H+ [cytosol] + gly-pro-L [cytosol] | several | 3.A.1.5.- | 936140_._3_._peg_._853 or 936140_._3_._peg_._851 or 936140_._3_._peg_._852 or 936140_._3_._peg_._849 | -
Gly-Leu ABC transporters | H2O [cytosol] + ATP [cytosol] + Gly-Leu [extracellular] => ADP [cytosol] + Phosphate [cytosol] + H+ [cytosol] + Gly-Leu [cytosol] | several | 3.A.1.5.- | 936140_._3_._peg_._853 or 936140_._3_._peg_._851 or 936140_._3_._peg_._852 or 936140_._3_._peg_._849 | -
ABC-type manganese permease complex | H2O [cytosol] + ATP [cytosol] + Mn2+ [extracellular] => ADP [cytosol] + Phosphate [cytosol] + Mn2+ [cytosol] + H+ [cytosol] | several | 3.6.3.35, 3.A.1.15.-, 7.2.2.c | 936140_._3_._peg_._705 and 936140_._3_._peg_._706 and 936140_._3_._peg_._707 | -
O2 transport via diffusion | O2 [extracellular] <=> O2 [cytosol] | several | - | - | -
Dipeptide transport via ABC system (gly-glu) | H2O [cytosol] + ATP [cytosol] + gly-glu-L [extracellular] => ADP [cytosol] + Phosphate [cytosol] + H+ [cytosol] + gly-glu-L [cytosol] | several | - | 936140_._3_._peg_._853 or 936140_._3_._peg_._851 or 936140_._3_._peg_._852 or 936140_._3_._peg_._849 | -
oligopeptide-transporting ATPase | H2O [cytosol] + ATP [cytosol] + Ala-Gln [extracellular] => ADP [cytosol] + Phosphate [cytosol] + H+ [cytosol] + Ala-Gln [cytosol] | several | 3.6.3.23, 3.A.1.5.- | 936140_._3_._peg_._853 or 936140_._3_._peg_._851 or 936140_._3_._peg_._852 or 936140_._3_._peg_._849 | -
Uracil permease | H+ [extracellular] + Uracil [extracellular] <=> H+ [cytosol] + Uracil [cytosol] | several | 2.A.40.-.- | (936140_._3_._peg_._1313 or 936140_._3_._peg_._360 or 936140_._3_._peg_._361) or 936140_._3_._peg_._236 | -
Dipeptide transport via ABC system (met-ala) | H2O [cytosol] + ATP [cytosol] + met-L-ala-L [extracellular] => ADP [cytosol] + Phosphate [cytosol] + H+ [cytosol] + met-L-ala-L [cytosol] | several | 3.A.1.5.- | 936140_._3_._peg_._853 or 936140_._3_._peg_._851 or 936140_._3_._peg_._852 or 936140_._3_._peg_._849 | -
Dipeptide transport via ABC system (gly-asn) | H2O [cytosol] + ATP [cytosol] + gly-asn-L [extracellular] => ADP [cytosol] + Phosphate [cytosol] + H+ [cytosol] + gly-asn-L [cytosol] | several | 3.A.1.5.- | 936140_._3_._peg_._853 or 936140_._3_._peg_._851 or 936140_._3_._peg_._852 or 936140_._3_._peg_._849 | -
Potassium uptake | K+ [extracellular] <=> K+ [cytosol] | several | 1.A.1.-.- | 936140_._3_._peg_._683 | -
oligopeptide-transporting ATPase | H2O [cytosol] + ATP [cytosol] + Ala-His [extracellular] => ADP [cytosol] + Phosphate [cytosol] + H+ [cytosol] + Ala-His [cytosol] | several | 3.6.3.23, 3.A.1.5.- | 936140_._3_._peg_._853 or 936140_._3_._peg_._851 or 936140_._3_._peg_._852 or 936140_._3_._peg_._849 | -
CO2 transporter via diffusion | CO2 [extracellular] <=> CO2 [cytosol] | several | - | - | -
Menaquinone transport | Menaquinone 7 [extracellular] => Menaquinone 7 [cytosol] | several | - | - | -
chlorideion transport out via diffusion | Cl- [extracellular] => Cl- [cytosol] | several | - | - | -
Heme transport via ABC system | H2O [cytosol] + ATP [cytosol] + Heme [extracellular] => ADP [cytosol] + Phosphate [cytosol] + Heme [cytosol] + H+ [cytosol] | several | - | - | -
L-valine transport in via proton symport | H+ [extracellular] + L-Valine [extracellular] => H+ [cytosol] + L-Valine [cytosol] | several | - | - | -
L-tryptophan transport in via proton symport | L-Tryptophan [extracellular] + H+ [extracellular] => L-Tryptophan [cytosol] + H+ [cytosol] | several | 2.A.3.1.- | - | -
Dinucleoside transport (dGTP) | dGTP [extracellular] => dGTP [cytosol] | several | - | - | -
NADP transporter | NADP [extracellular] => NADP [cytosol] | several | - | - | -
riboflavin transport in via proton symport | H+ [extracellular] + Riboflavin [extracellular] => H+ [cytosol] + Riboflavin [cytosol] | several | - | - | -
spermidine transport via ABC system | H2O [cytosol] + ATP [cytosol] + Spermidine [extracellular] => ADP [cytosol] + Phosphate [cytosol] + H+ [cytosol] + Spermidine [cytosol] | several | 3.6.3.31 | - | -
sulfate transport in via proton symport | Sulfate [extracellular] + H+ [extracellular] => Sulfate [cytosol] + H+ [cytosol] | several | 2.A.53.-.- | - | -
Branched chain amino acid:H+ symporter (Isoleucine) | H+ [extracellular] + L-Isoleucine [extracellular] => H+ [cytosol] + L-Isoleucine [cytosol] | several | - | - | -
Nucleoside transport (GTP) | GTP [extracellular] => GTP [cytosol] | several | - | - | -
ADNt2r | H+ [extracellular] + Adenosine [extracellular] => H+ [cytosol] + Adenosine [cytosol] | several | - | - | -
calcium transport in/out via proton antiporter | Ca2+ [extracellular] + H+ [cytosol] => Ca2+ [cytosol] + H+ [extracellular] | several | 2.A.19.-.- | - | -
Octadecanoate transport via proton symport | H+ [extracellular] + ocdca [extracellular] => H+ [cytosol] + ocdca [cytosol] | several | - | - | -
folate transport via proton simport | H+ [extracellular] + Folate [extracellular] => H+ [cytosol] + Folate [cytosol] | several | - | - | -
CoA transporter | CoA [extracellular] => CoA [cytosol] | several | - | - | -
Copper transport via ABC system | H2O [cytosol] + ATP [cytosol] + Cu2+ [extracellular] => ADP [cytosol] + Phosphate [cytosol] + Cu2+ [cytosol] + H+ [cytosol] | several | - | 936140_._3_._peg_._183 or 936140_._3_._peg_._2029 or 936140_._3_._peg_._2223 or 936140_._3_._peg_._973 | -
Copper-transporting ATPase | H2O [cytosol] + ATP [cytosol] + Cu2+ [cytosol] => ADP [cytosol] + Phosphate [cytosol] + Cu2+ [extracellular] + H+ [cytosol] | several | 3.6.3.-, 3.6.3.4, 3.A.3.-.- | 936140_._3_._peg_._183 or 936140_._3_._peg_._2029 or 936140_._3_._peg_._2223 or 936140_._3_._peg_._973 | -
Mg2+-importing ATPase | H2O [cytosol] + ATP [cytosol] + Mg [extracellular] => ADP [cytosol] + Phosphate [cytosol] + H+ [cytosol] + Mg [cytosol] | several | 3.6.3.2, 7.2.2.m | - | -
magnesium transport in/out via permease (no H+) | Mg [cytosol] <=> Mg [extracellular] | several | 1.A.35.-.- | 936140_._3_._peg_._1422 | -

Genes: 936140_._3_._peg_._56, 936140_._3_._peg_._1156, 936140_._3_._peg_._1872, 936140_._3_._peg_._1873, 936140_._3_._peg_._1877, 936140_._3_._peg_._1874, 936140_._3_._peg_._183, 936140_._3_._peg_._2029, 936140_._3_._peg_._2223, 936140_._3_._peg_._973, 936140_._3_._peg_._853, 936140_._3_._peg_._851, 936140_._3_._peg_._852, 936140_._3_._peg_._849, 936140_._3_._peg_._2047, 936140_._3_._peg_._1286, 936140_._3_._peg_._2262, 936140_._3_._peg_._537, 936140_._3_._peg_._2038, 936140_._3_._peg_._1544, 936140_._3_._peg_._2358, 936140_._3_._peg_._2356, 936140_._3_._peg_._2357, 936140_._3_._peg_._626, 936140_._3_._peg_._42, 936140_._3_._peg_._1062, 936140_._3_._peg_._1623, 936140_._3_._peg_._532, 936140_._3_._peg_._1305, 936140_._3_._peg_._135, 936140_._3_._peg_._1982, 936140_._3_._peg_._1983, 936140_._3_._peg_._556, 936140_._3_._peg_._1984, 936140_._3_._peg_._557, 936140_._3_._peg_._1985, 936140_._3_._peg_._558, 936140_._3_._peg_._1986, 936140_._3_._peg_._559, 936140_._3_._peg_._54, 936140_._3_._peg_._55, 936140_._3_._peg_._2413, 936140_._3_._peg_._89, 936140_._3_._peg_._2094, 936140_._3_._peg_._855, 936140_._3_._peg_._562, 936140_._3_._peg_._1774, 936140_._3_._peg_._383, 936140_._3_._peg_._384, 936140_._3_._peg_._1775, 936140_._3_._peg_._382, 936140_._3_._peg_._1599, 936140_._3_._peg_._1603, 936140_._3_._peg_._808, 936140_._3_._peg_._1600, 936140_._3_._peg_._1604, 936140_._3_._peg_._810, 936140_._3_._peg_._1609, 936140_._3_._peg_._230, 936140_._3_._peg_._1313, 936140_._3_._peg_._360, 936140_._3_._peg_._361, 936140_._3_._peg_._156, 936140_._3_._peg_._161, 936140_._3_._peg_._566, 936140_._3_._peg_._858, 936140_._3_._peg_._1297, 936140_._3_._peg_._154, 936140_._3_._peg_._564, 936140_._3_._peg_._1298, 936140_._3_._peg_._159, 936140_._3_._peg_._155, 936140_._3_._peg_._160, 936140_._3_._peg_._565, 936140_._3_._peg_._1627, 936140_._3_._peg_._1628, 936140_._3_._peg_._2211, 936140_._3_._peg_._188, 936140_._3_._peg_._1919, 936140_._3_._peg_._2249, 936140_._3_._peg_._247, 936140_._3_._peg_._1422, 936140_._3_._peg_._1287, 936140_._3_._peg_._1822, 936140_._3_._peg_._2220, 936140_._3_._peg_._705, 936140_._3_._peg_._706, 936140_._3_._peg_._707, 936140_._3_._peg_._236, 936140_._3_._peg_._683, 936140_._3_._peg_._123, 936140_._3_._peg_._1578, 936140_._3_._peg_._1607, 936140_._3_._peg_._1614, 936140_._3_._peg_._166, 936140_._3_._peg_._2134, 936140_._3_._peg_._1618, 936140_._3_._peg_._1283, 936140_._3_._peg_._1580, 936140_._3_._peg_._1619

Subsystem: Transport